Porphyrin and chlorophyll metabolism in Levilactobacillus brevis
Subsystem of Lactobacillus brevis strain EF (Tjmoutinho/Lactobacillus), a genome-scale metabolic model of Levilactobacillus brevis. It holds 18 reactions and 4 genes.
The model file names no subsystems; reactions are grouped by the subsystem or pathway that their identifiers have in BiGG, VMH, KEGG or MetaCyc, so a group may be only a fragment of its pathway.

1. L-Glutamate:tRNA(Glu) ligase (AMP-forming), EC 6.1.1.17, 6.1.1.24
   ATP + L-Glutamate + tRNA-Glu → PPi + AMP + H+ + L-Glutamyl-tRNA-Glu  (cytosol)
   Genes: 1580__SBML_DOTpSBML_DOT__peg_._2 or 1580__SBML_DOTpSBML_DOT__peg_._2405

2. precorrin-8X methylmutase, EC 5.4.1.2, 5.4.99.60
   2 H+ + Cobalt-precorrin 8 ⇌ Cobyrinate  (cytosol)
   Genes: 1580__SBML_DOTpSBML_DOT__peg_._650

3. Precorrin 8X 11,12-methylmutase, EC 5.4.1.2, 5.4.99.61
   3 H+ + Precorrin 8 ⇌ Hydrogenobyrinate  (cytosol)
   Genes: 1580__SBML_DOTpSBML_DOT__peg_._650

4. protoheme ferro-lyase (protoporphyrin-forming), EC 4.99.1.1
   Heme + 2 H+ → Protoporphyrin + Fe2+  (cytosol)

5. Protoporphyrinogen-IX:oxygen oxidoreductase, EC 1.3.3.4
   6 H2O + 2 Protoporphyrin → 3 O2 + 2 ProtoporphyrinogenIX  (cytosol)

6. Coproporphyrinogen:oxygen oxidoreductase(decarboxylating), EC 1.3.3.3
   2 H2O + 2 CO2 + ProtoporphyrinogenIX → O2 + 2 H+ + CoproporphyrinogenIII  (cytosol)

7. Uroporphyrinogen-III carboxy-lyase, EC 4.1.1.37
   4 CO2 + CoproporphyrinogenIII → 4 H+ + UroporphyrinogenIII  (cytosol)

8. S-Adenosyl-L-methionine:uroporphyrin-III C-methyltransferase, EC 2.1.1.107
   2 S-Adenosyl-L-methionine + UroporphyrinogenIII → 2 S-Adenosyl-homocysteine + H+ + Precorrin 2  (cytosol)

9. S-Adenosyl-L-methionine:uroporphyrin-III C-methyltransferase, EC 1.3.1.76
   NAD + Precorrin 2 → NADH + 2 H+ + Sirohydrochlorin  (cytosol)

10. S-Adenosyl-L-methionine:uroporphyrin-III C-methyltransferase, EC 4.99.1.4
   Sirohydrochlorin + Fe2+ → 2 H+ + Siroheme  (cytosol)

11. ATP:cobinamide Cobeta-adenosyltransferase, EC 2.5.1.17
   ATP + H+ + Cobinamide → Triphosphate + Adenosyl cobinamide  (cytosol)

12. Adenosyl cobinamide kinase, EC 2.7.1.156
   ATP + Adenosyl cobinamide ⇌ ADP + H+ + Adenosyl cobinamide phosphate  (cytosol)
   Genes: 1580__SBML_DOTpSBML_DOT__peg_._827

13. rxn04413, EC 2.7.1.156
   GTP + Adenosyl cobinamide ⇌ GDP + H+ + Adenosyl cobinamide phosphate  (cytosol)
   Genes: 1580__SBML_DOTpSBML_DOT__peg_._827

14. Adenosyl cobinamide phosphate guanyltransferase, EC 2.7.7.62
   GTP + Adenosyl cobinamide phosphate → PPi + H+ + Adenosylcobinamide-GDP  (cytosol)

15. Adenosylcobalamin 5'-phosphate synthase, EC 2.7.8.26
   alpha-Ribazole + Adenosylcobinamide-GDP → H+ + GMP + Calomide  (cytosol)

16. Nicotinate-nucleotide:dimethylbenzimidazole phospho-D-ribosyltransferase, EC 2.4.2.21
   Nicotinate ribonucleotide + Dimethylbenzimidazole → H+ + Niacin + alpha-Ribazole 5'-phosphate  (cytosol)

17. alpha-ribazole 5-phosphate phosphatase, EC 3.1.3.73
   H2O + alpha-Ribazole 5'-phosphate → Phosphate + alpha-Ribazole  (cytosol)

18. Fe(II):oxygen oxidoreductase, EC 1.16.3.1
   2 H2O + 4 fe3 → O2 + 4 H+ + 4 Fe2+  (cytosol)